Purine and Pyrimidine Biosynthesis in an organism or community that the file does not name
Subsystem of SRR9222461.asm1 (Gibbons-Lab/2021_microbiome_course_data), a genome-scale metabolic model of an organism or community that the file does not name. It holds 25 reactions and 28 genes.
The model file names no subsystems; reactions are grouped by the subsystem or pathway that their identifiers have in BiGG, VMH, KEGG or MetaCyc, so a group may be only a fragment of its pathway.

1. Adenylosuccinate synthase (ADSS), EC 6.3.4.4
   L-Aspartate + GTP + IMP → N6-(1,2-Dicarboxyethyl)-AMP + GDP + 2 H+ + Phosphate  (cytosol)
   Genes: k141_133_65 or k141_91_43
   Rhea 15753, 15754; KEGG R01135; MetaNetX MNXR95495

2. Adenylsuccinate lyase (ADSL1r), EC 4.3.2.2
   N6-(1,2-Dicarboxyethyl)-AMP ⇌ AMP + Fumarate  (cytosol)
   Genes: k141_31_48
   Rhea 16853, 16854; KEGG R01083; MetaNetX MNXR95493

3. Adenylosuccinate lyase (ADSL2r), EC 4.3.2.2
   (S)-2-[5-Amino-1-(5-phospho-D-ribosyl)imidazole-4-carboxamido]succinate ⇌ 5-Amino-1-(5-Phospho-D-ribosyl)imidazole-4-carboxamide + Fumarate  (cytosol)
   Genes: k141_31_48
   Rhea 23920, 23921; KEGG R04559; MetaNetX MNXR108966

4. Phosphoribosylaminoimidazolecarboxamide formyltransferase (AICART), EC 2.1.2.3
   10-Formyltetrahydrofolate + 5-Amino-1-(5-Phospho-D-ribosyl)imidazole-4-carboxamide ⇌ 5-Formamido-1-(5-phospho-D-ribosyl)imidazole-4-carboxamide + 5,6,7,8-Tetrahydrofolate  (cytosol)
   Genes: k141_31_45
   Rhea 22192, 22193; KEGG R04560; MetaNetX MNXR95639

5. IMP cyclohydrolase (IMPC), EC 2.1.2.3, 3.5.4.10
   H2O + IMP ⇌ 5-Formamido-1-(5-phospho-D-ribosyl)imidazole-4-carboxamide  (cytosol)
   Genes: k141_31_45
   Rhea 18445, 18446; KEGG R01127; MetaNetX MNXR100783

6. Phosphoribosylglycinamide formyltransferase (GARFT), EC 2.1.2.2
   10-Formyltetrahydrofolate + N1-(5-Phospho-D-ribosyl)glycinamide ⇌ N2-Formyl-N1-(5-phospho-D-ribosyl)glycinamide + H+ + 5,6,7,8-Tetrahydrofolate  (cytosol)
   Genes: k141_31_43 or k141_31_46
   Rhea 15053, 15054; KEGG R04325; MetaNetX MNXR99623

7. Phosphoribosylformylglycinamidine synthase (PRFGS), EC 6.3.5.3
   ATP + N2-Formyl-N1-(5-phospho-D-ribosyl)glycinamide + L-Glutamine + H2O → ADP + 2-(Formamido)-N1-(5-phospho-D-ribosyl)acetamidine + L-Glutamate + 2 H+ + Phosphate  (cytosol)
   Genes: k141_31_47
   Rhea 17129, 17130; MetaNetX MNXR138721

8. Phosphoribosylaminoimidazole synthase (PRAIS), EC 6.3.3.1
   ATP + 2-(Formamido)-N1-(5-phospho-D-ribosyl)acetamidine → ADP + 5-amino-1-(5-phospho-D-ribosyl)imidazole + H+ + Phosphate  (cytosol)
   Genes: k141_31_42 or k141_31_46
   Rhea 23032, 23033; MetaNetX MNXR138720

9. Aspartate carbamoyltransferase (ASPCT), EC 2.1.3.2
   L-Aspartate + Carbamoyl phosphate → N-Carbamoyl-L-aspartate + H+ + Phosphate  (cytosol)
   Genes: k141_133_66 or k141_15_87 or k141_15_88 or k141_77_146 or (k141_77_145 and k141_77_146)
   Rhea 20013, 20014; KEGG R01397; MetaNetX MNXR96080

10. Dihydroorotase (DHORTS), EC 3.5.2.3
   (S)-Dihydroorotate + H2O ⇌ N-Carbamoyl-L-aspartate + H+  (cytosol)
   Genes: k141_15_82 or k141_15_87 or k141_77_146
   Rhea 24296, 24297; KEGG R01993; MetaNetX MNXR97428

11. CTP synthase (glutamine) (CTPS2), EC 6.3.4.2
   ATP + L-Glutamine + H2O + UTP → ADP + CTP + L-Glutamate + 2 H+ + Phosphate  (cytosol)
   Genes: k141_77_53
   Rhea 26426, 26427; KEGG R00573; MetaNetX MNXR96945

12. Dihydoorotic acid dehydrogenase (quinone8) (DHORD2)
   (S)-Dihydroorotate + Ubiquinone-8 → Orotate + Ubiquinol-8  (cytosol)
   Genes: k141_15_84 or (k141_15_84 and k141_15_85)
   Rhea 28687, 28688; MetaNetX MNXR97418

13. Orotate phosphoribosyltransferase (ORPT), EC 2.4.2.10
   Orotidine 5'-phosphate + Diphosphate ⇌ Orotate + 5-Phospho-alpha-D-ribose 1-diphosphate  (cytosol)
   Genes: k141_15_86
   Rhea 10380, 10381; KEGG R01870; MetaNetX MNXR102231

14. Glutamine phosphoribosyldiphosphate amidotransferase (GLUPRT), EC 2.4.2.14
   L-Glutamine + H2O + 5-Phospho-alpha-D-ribose 1-diphosphate → L-Glutamate + Diphosphate + 5-Phospho-beta-D-ribosylamine  (cytosol)
   Genes: k141_31_41
   Rhea 14905, 14906; KEGG R01072; MetaNetX MNXR100287

15. Phosphoribosylglycinamide synthase (PRAGSr), EC 6.3.4.13
   ATP + Glycine + 5-Phospho-beta-D-ribosylamine ⇌ ADP + N1-(5-Phospho-D-ribosyl)glycinamide + H+ + Phosphate  (cytosol)
   Genes: k141_31_46
   KEGG R04144; MetaNetX MNXR103139

16. GAR transformylase-T (GART), EC 2.1.2.-
   ATP + Formate + N1-(5-Phospho-D-ribosyl)glycinamide → ADP + N2-Formyl-N1-(5-phospho-D-ribosyl)glycinamide + H+ + Phosphate  (cytosol)
   Genes: k141_31_43
   Rhea 24829, 24830; KEGG R06974; MetaNetX MNXR100042

17. Dihydroorotic acid (menaquinone-8) (DHORD5)
   (S)-Dihydroorotate + Menaquinone 8 → Menaquinol 8 + Orotate  (cytosol)
   Genes: k141_15_85 or (k141_15_84 and k141_15_85)
   Rhea 29199, 29200; MetaNetX MNXR97421

18. Dihydoorotic acid dehydrogenase  irreversible (DHORDi), EC 1.3.99.11
   (S)-Dihydroorotate + O2 → Hydrogen peroxide + Orotate  (cytosol)
   Genes: k141_15_85 or (k141_15_84 and k141_15_85)
   Rhea 15441, 15442; MetaNetX MNXR97426

19. IMP dehydrogenase (IMPD), EC 1.1.1.205
   H2O + IMP + NAD+ → H+ + NADH + Xanthosine 5'-phosphate  (cytosol)
   Genes: k141_148_105
   Rhea 11708, 11709; KEGG R01130; MetaNetX MNXR100830

20. GMP synthase (GMPS), EC 6.3.5.2
   ATP + Ammonium + Xanthosine 5'-phosphate → AMP + GMP + 2 H+ + Diphosphate  (cytosol)
   Genes: k141_121_68
   Rhea 18301, 18302; KEGG R01230; MetaNetX MNXR100383

21. Guanylate kinase  GMPdATP (GK2), EC 2.7.4.8
   DATP + GMP ⇌ DADP + GDP  (cytosol)
   Genes: k141_77_170
   MetaNetX MNXR100145

22. GMP synthase (GMPS2), EC 6.3.5.2
   ATP + L-Glutamine + H2O + Xanthosine 5'-phosphate → AMP + L-Glutamate + GMP + 2 H+ + Diphosphate  (cytosol)
   Genes: k141_121_68
   Rhea 11680, 11681; KEGG R01231; MetaNetX MNXR100384

23. Orotidine-5'-phosphate decarboxylase (OMPDC), EC 4.1.1.23
   H+ + Orotidine 5'-phosphate → CO2 + UMP  (cytosol)
   Genes: k141_15_83
   Rhea 11596, 11597; KEGG R00965; MetaNetX MNXR102190

24. Phosphoribosylaminoimidazolesuccinocarboxamide synthase (PRASCSi), EC 6.3.2.6
   5-amino-1-(5-phospho-D-ribosyl)imidazole-4-carboxylate + L-Aspartate + ATP → (S)-2-[5-Amino-1-(5-phospho-D-ribosyl)imidazole-4-carboxamido]succinate + ADP + H+ + Phosphate  (cytosol)
   Genes: k141_106_36
   Rhea 22628, 22629; KEGG R04591; MetaNetX MNXR108987

25. YUMP synthetase (YUMPS)
   Alpha-D-Ribose 5-phosphate + Uracil ⇌ H2O + Pseudouridine 5 phosphate  (cytosol)
   Genes: k141_121_31 or k141_31_31 or (k141_121_31 and k141_31_49 and k141_77_141)
   MetaNetX MNXR103310

Genes: k141_31_48, k141_133_65, k141_91_43, k141_31_45, k141_133_66, k141_15_87, k141_15_88, k141_77_146, k141_77_145, k141_77_53, k141_15_84, k141_15_85, k141_15_82, k141_31_43, k141_31_46, k141_77_170, k141_31_41, k141_121_68, k141_148_105, k141_15_83, k141_15_86, k141_31_42, k141_106_36, k141_31_47, k141_121_31, k141_31_31, k141_31_49, k141_77_141